Phenylalanine metabolism in Ruthenibacterium lactatiformans (metagenomic species pangenome msp_0172)
Subsystem of Gut microbiome atlas model msp_0172, a genome-scale metabolic model of Ruthenibacterium lactatiformans (metagenomic species pangenome msp_0172). It holds 8 reactions.
The model file names no subsystems; reactions are grouped by the subsystem or pathway that their identifiers have in BiGG, VMH, KEGG or MetaCyc, so a group may be only a fragment of its pathway.

- NAD + CoA + Acetaldehyde -> NADH + Acetyl-CoA + H+ in the cytosol. acetaldehyde:NAD+ oxidoreductase (CoA-acetylating) (EC 1.2.1.10), no gene assigned.
- 2-Oxoglutarate + L-Phenylalanine <-> L-Glutamate + Phenylpyruvate in the cytosol. L-Phenylalanine:2-oxoglutarate aminotransferase (EC 2.6.1.1, 2.6.1.1, 2.6.1.9, 2.6.1.5, 2.6.1.57, 2.6.1.58, 2.6.1.9), no gene assigned.
- enol-Phenylpyruvate -> Phenylpyruvate in the cytosol. Phenylpyruvate keto-enol-isomerase (EC 5.3.2.1), no gene assigned.
- H2O + Hippurate <-> Glycine + Benzoate in the cytosol. N-Benzoylglycine amidohydrolase (EC 3.5.1.32), no gene assigned.
- NADH + H+ + (E)-Cinnamate -> NAD + Phenylpropanoate in the cytosol. Phenylpropanoate:NAD+ delta2-oxidoreductase (EC 1.3.1.31), no gene assigned.
- NAD + CoA + Benzoylformate -> NADH + CO2 + Benzoyl-CoA in the cytosol. Phenylglyoxylate:NAD+ oxidoreductase (EC 1.2.1.58), no gene assigned.
- ATP + CoA + PACT -> PPi + AMP + Phenylacetyl-CoA in the cytosol. Phenylacetate:CoA ligase (EC 6.2.1.30), no gene assigned.
- NADH + H+ + 3-Oxoadipyl-CoA -> NAD + (3S)-3-Hydroxyadipyl-CoA in the cytosol. (S)-3-hydroxyacyl-CoA:NAD+ oxidoreductase (EC 1.1.1.35), no gene assigned.